Anaplerotic reactions in Saccharomyces cerevisiae
Subsystem of Lahtvee2016 - Automatically generated model for S. cerevisiae - etoh60_1 (BioModels MODEL1511100006), a genome-scale metabolic model of Saccharomyces cerevisiae. It holds 4 reactions.

1. Isocitrate lyase, EC 4.1.3.1
   isocitrate => glyoxylate + succinate  (cytosol)

2. Malate synthase 2, glyoxysomal, EC 2.3.3.9
   acetyl-CoA + glyoxylate + H2O => coenzyme A + malate  (cytosol)

3. Pyruvate carboxylase 1, EC 6.4.1.1
   ATP + pyruvate + CO2 + H2O => ADP + oxaloacetate + phosphate  (cytosol)

4. NAD-dependent malic enzyme, mitochondrial, EC 1.1.1.38
   NADP(+) + malate => NADPH + pyruvate + CO2  (mitochondria)